SRR9275060.asm1 (Gibbons-Lab/2021_microbiome_course_data): Polyprenyl Metabolism
Organism: an organism or community that the file does not name
6 reactions and 4 genes.
The model file names no subsystems; reactions are grouped by the subsystem or pathway that their identifiers have in BiGG, VMH, KEGG or MetaCyc, so a group may be only a fragment of its pathway.

1. HMEDS
   2-C-methyl-D-erythritol 2,4-cyclodiphosphate + 2 Reduced ferredoxin → 2 Oxidized ferredoxin + H2O + Hmbpp c  (cytosol)
   Genes: k141_95_16

2. HMEDR
   2 H+ + Hmbpp c + NADH → H2O + Isopentenyl diphosphate + NAD+  (cytosol)
   Genes: k141_111_70

3. Decaprenyl synthase, EC 2.5.1.91
   Farnesyl diphosphate + 7 Isopentenyl diphosphate → All trans Decaprenyl diphosphate + 7 Diphosphate  (cytosol)
   Genes: k141_56_30 or k141_99_12
   Rhea 27802, 27803; KEGG R09249; MetaNetX MNXR97778

4. Undecaprenyl-diphosphate synthase
   All trans Decaprenyl diphosphate + Isopentenyl diphosphate + H+ → Diphosphate + Undecaprenyl diphosphate  (cytosol)
   Genes: k141_99_12
   MetaNetX MNXR105052

5. IPDPUDCT
   Geranylgeranyl diphosphate + 7 Isopentenyl diphosphate + H+ → 7 Diphosphate + Undecaprenyl diphosphate  (cytosol)
   Genes: k141_99_12

6. 2C-methyl-D-erythritol 2,4 cyclodiphosphate dehydratase
   2-C-methyl-D-erythritol 2,4-cyclodiphosphate + H+ → 1-hydroxy-2-methyl-2-(E)-butenyl 4-diphosphate + H2O  (cytosol)
   Genes: k141_95_16
   MetaNetX MNXR101447

Genes: k141_56_30, k141_99_12, k141_111_70, k141_95_16